Cardiolipin Biosynthesis CL(10:0/14:0/14:0/22:1(9Z)) (PW004018)

Organism: Saccharomyces cerevisiae S288C
Source: YMDB

Proteins:
Probable 1-acyl-sn-glycerol-3-phosphate acyltransferase (SLC1, YDL052C, P33333); Glycerol-3-phosphate O-acyltransferase 1 (GPT1, YBL011W, P32784); Glycerol-3-phosphate O-acyltransferase 2 (GPT2, YKR067W, P36148); Lysophospholipid acyltransferase (ALE1, YOR175C, Q08548); CDP-diacylglycerol--glycerol-3-phosphate 3-phosphatidyltransferase (PGS1, YCL004W, P25578); Phosphatidate cytidylyltransferase (CDS1, YBR029C, P38221); Cardiolipin synthase (CRD1, YDL142C, Q07560); Lipase 5 (TGL5, YOR081C, Q12043); Lipase 4 (TGL4, YKR089C, P36165); Phosphatidylglycerophosphatase GEP4, mitochondrial (GEP4, YHR100C, P38812); Taz1p (N1NWI7); Cld1p (N1P9W4); Mitochondrial distribution and morphology protein 35 (MDM35, YKL053C-A, O60200); Mitochondrial distribution and morphology protein 10 (MDM10, YAL010C, P18409); Maintenance of mitochondrial morphology protein 1 (MMM1, YLL006W, P41800); Mitochondrial distribution and morphology protein 34 (MDM34, YGL219C, P53083); Phosphatidate cytidylyltransferase, mitochondrial (TAM41, YGR046W, P53230); Protein UPS1, mitochondrial (UPS1, YLR193C, Q05776); Lysophosphatidic acid:oleoyl-CoA acyltransferase 1 (LOA1, YPR139C, Q06508); Mitochondrial distribution and morphology protein 12 (MDM12, YOL009C, Q92328)

Metabolites:
Coenzyme A; Glycerol 3-phosphate; Pyrophosphate; LPA(16:0/0:0); Cytidine triphosphate; Palmityl-CoA; Dihydroxyacetone phosphate; Cytidine monophosphate; NADPH; NADP; hexadec-2-enoyl-CoA; palmitoyl-CoA; hydron; water; phosphate; PA(16:0/16:1(9Z)); CL(10:0/14:0/14:0/22:1(9Z)); 1-MLCL(0:0/10:0/14:0/14:0); 2-MLCL(10:0/14:0/14:0/0:0); CDP-DG(10:0/14:0); CDP-DG(14:0/22:1(9Z)); PA(10:0/14:0); PGP(16:0/16:0); PG(16:0/16:0); Glycerone phosphate

Reactions of these enzymes among the pathway's metabolites:
1. PA(10:0/14:0) + Hydrogen Ion + Cytidine triphosphate => Pyrophosphate + CDP-DG(10:0/14:0); enzyme: Phosphatidate cytidylyltransferase (CDS1), Phosphatidate cytidylyltransferase, mitochondrial (TAM41)
2. CDP-DG(10:0/14:0) + Glycerol 3-phosphate => PGP(16:0/16:0) + Hydrogen Ion + Cytidine monophosphate; enzyme: CDP-diacylglycerol--glycerol-3-phosphate 3-phosphatidyltransferase (PGS1)
3. PGP(16:0/16:0) + water => phosphate + PG(16:0/16:0); enzyme: Phosphatidylglycerophosphatase GEP4, mitochondrial (GEP4)
4. PG(16:0/16:0) + CDP-DG(14:0/22:1(9Z)) => Cytidine monophosphate + Hydrogen Ion + CL(10:0/14:0/14:0/22:1(9Z)); enzyme: Cardiolipin synthase (CRD1)
5. CL(10:0/14:0/14:0/22:1(9Z)) => 1-MLCL(0:0/10:0/14:0/14:0); enzyme: Cld1p (N1P9W4)
6. 2-MLCL(10:0/14:0/14:0/0:0) => CL(10:0/14:0/14:0/22:1(9Z)); enzyme: Taz1p (N1NWI7)